SRR9219983.asm1 (Gibbons-Lab/2021_microbiome_course_data): Glycerophospholipid metabolism
Organism: an organism or community that the file does not name
105 reactions and 22 genes.
The model file names no subsystems; reactions are grouped by the subsystem or pathway that their identifiers have in BiGG, VMH, KEGG or MetaCyc, so a group may be only a fragment of its pathway.

- 2-Acyl-sn-glycero-3-phosphoethanolamine (n-C16:0) + ATP + Hexadecanoate (n-C16:0) -> AMP + Phosphatidylethanolamine (dihexadecanoyl, n-C16:0) + Diphosphate in the cytosol. 2-acyl-glycerophospho-ethanolamine acyltransferase (n-C16:0) (EC 2.3.1.40), encoded by k141_199_67.
- 2-Acyl-sn-glycero-3-phosphoethanolamine (n-C18:0) + ATP + Octadecanoate (n-C18:0) -> AMP + Phosphatidylethanolamine (dioctadecanoyl, n-C18:0) + Diphosphate in the cytosol. 2-acyl-glycerophospho-ethanolamine acyltransferase (n-C18:0) (EC 2.3.1.40), encoded by k141_199_67.
- 2-Acyl-sn-glycero-3-phosphoethanolamine (n-C18:1) + ATP + Octadecenoate (n-C18:1) -> AMP + Phosphatidylethanolamine (dioctadec-11-enoyl, n-C18:1) + Diphosphate in the cytosol. 2-acyl-glycerophospho-ethanolamine acyltransferase (n-C18:1), encoded by k141_199_67.
- 2-Acyl-sn-glycero-3-phosphoglycerol (n-C14:0) + ATP + Tetradecanoate (n-C14:0) -> AMP + Phosphatidylglycerol (ditetradecanoyl, n-C14:0) + Diphosphate in the cytosol. 2-acyl-glycerophospho-glycerol acyltransferase (n-C14:0), encoded by k141_199_67.
- 2-Acyl-sn-glycero-3-phosphoglycerol (n-C16:0) + ATP + Hexadecanoate (n-C16:0) -> AMP + Phosphatidylglycerol (dihexadecanoyl, n-C16:0) + Diphosphate in the cytosol. 2-acyl-glycerophospho-glycerol acyltransferase (n-C16:0), encoded by k141_199_67.
- 2 Phosphatidylglycerol (dihexadecanoyl, n-C16:0) <-> Cardiolipin (tetrahexadecanoyl, n-C16:0) + Glycerol in the cytosol. Cardiolipin synthase (n-C16:0), encoded by k141_181_54.
- 2-Acyl-sn-glycero-3-phosphoglycerol (n-C18:0) + ATP + Octadecanoate (n-C18:0) -> AMP + Phosphatidylglycerol (dioctadecanoyl, n-C18:0) + Diphosphate in the cytosol. 2-acyl-glycerophospho-glycerol acyltransferase (n-C18:0), encoded by k141_199_67.
- 2-Acyl-sn-glycero-3-phosphoglycerol (n-C18:1) + ATP + Octadecenoate (n-C18:1) -> AMP + Phosphatidylglycerol (dioctadec-11-enoyl, n-C18:1) + Diphosphate in the cytosol. 2-acyl-glycerophospho-glycerol acyltransferase (n-C18:1), encoded by k141_199_67.
- Dodecanoyl-ACP (n-C12:0ACP) + H+ + Phosphate -> Acyl carrier protein + Dodecanoly-phosphate (n-C12:0) in the cytosol. Acyl-(acyl carrier protein):phosphate acyltransferase (C12:0), encoded by k141_211_49 or k141_211_50 or (k141_211_49 and k141_211_50).
- Dodecanoly-phosphate (n-C12:0) + Glycerol 3-phosphate -> 1-dodecanoyl-sn-glycerol 3-phosphate + H+ + Phosphate in the cytosol. Acyl-phosphate:glycerol-3-phosphate acyltransferase (C12:0), encoded by k141_34_55.
- 1-dodecanoyl-sn-glycerol 3-phosphate + Dodecanoyl-ACP (n-C12:0ACP) -> Acyl carrier protein + 1,2-didodecanoyl-sn-glycerol 3-phosphate in the cytosol. 1-tetradecanoyl-sn-glycerol 3-phosphate O-acyltransferase (n-C12:0) (EC 2.3.1.51), encoded by k141_199_67 or k141_204_177 or k141_73_12.
- CTP + H+ + 1,2-didodecanoyl-sn-glycerol 3-phosphate -> CDP-1,2-didodecanoylglycerol + Diphosphate in the cytosol. CDP-diacylglycerol synthetase (n-C12:0) (EC 2.7.7.41), encoded by k141_172_29 or k141_172_40.
- CDP-1,2-didodecanoylglycerol + Glycerol 3-phosphate -> CMP + H+ + Phosphatidylglycerophosphate (didodecanoyl, n-C12:0) in the cytosol. Phosphatidylglycerol synthase (n-C12:0) (EC 2.7.8.5), encoded by k141_172_18.
- CDP-1,2-didodecanoylglycerol + L-Serine -> CMP + H+ + Phosphatidylserine (didodecanoyl, n-C12:0) in the cytosol. Phosphatidylserine syntase (n-C12:0) (EC 2.7.8.8), encoded by k141_88_51.
- H+ + Phosphatidylserine (didodecanoyl, n-C12:0) -> CO2 + Phosphatidylethanolamine (didodecanoyl, n-C12:0) in the cytosol. Phosphatidylserine decarboxylase (n-C12:0) (EC 4.1.1.65), encoded by k141_167_11.
- Dodecanoly-phosphate (n-C12:0) + H2O -> Dodecanoate (n-C12:0) + 2 H+ + Phosphate in the cytosol. Acylphosphatase (C12:0), encoded by k141_178_51.
- 2-Acyl-sn-glycero-3-phosphoethanolamine (n-C12:0) + ATP + Dodecanoate (n-C12:0) -> AMP + Phosphatidylethanolamine (didodecanoyl, n-C12:0) + Diphosphate in the cytosol. 2-acyl-glycerophospho-ethanolamine acyltransferase (n-C12:0), encoded by k141_199_67.
- 2-Acyl-sn-glycero-3-phosphoglycerol (n-C12:0) + ATP + Dodecanoate (n-C12:0) -> AMP + Phosphatidylglycerol (didodecanoyl, n-C12:0) + Diphosphate in the cytosol. 2-acyl-glycerophospho-glycerol acyltransferase (n-C12:0), encoded by k141_199_67.
- H+ + Phosphate + Cis-tetradec-7-enoyl-[acyl-carrier protein] (n-C14:1) -> Acyl carrier protein + Tetradecanoyl-phosphate (n-C14:1) in the cytosol. Acyl-(acyl carrier protein):phosphate acyltransferase (C14:1), encoded by k141_211_49 or k141_211_50 or (k141_211_49 and k141_211_50).
- Glycerol 3-phosphate + Tetradecanoyl-phosphate (n-C14:1) -> 1-tetradec-7-enoyl-sn-glycerol 3-phosphate + H+ + Phosphate in the cytosol. Acyl-phosphate:glycerol-3-phosphate acyltransferase (C14:1), encoded by k141_34_55.
- 1-tetradec-7-enoyl-sn-glycerol 3-phosphate + Cis-tetradec-7-enoyl-[acyl-carrier protein] (n-C14:1) -> Acyl carrier protein + 1,2-ditetradec-7-enoyl-sn-glycerol 3-phosphate in the cytosol. 1-tetradec-7-enoyl-sn-glycerol 3-phosphate O-acyltransferase (n-C14:1) (EC 2.3.1.51), encoded by k141_204_177 or k141_73_12.
- CTP + H+ + 1,2-ditetradec-7-enoyl-sn-glycerol 3-phosphate -> CDP-1,2-ditetradec-7-enoylglycerol + Diphosphate in the cytosol. CDP-diacylglycerol synthetase (n-C14:1) (EC 2.7.7.41), encoded by k141_172_40.
- CDP-1,2-ditetradec-7-enoylglycerol + Glycerol 3-phosphate -> CMP + H+ + Phosphatidylglycerophosphate (ditetradec-7-enoyl, n-C14:1) in the cytosol. Phosphatidylglycerol synthase (n-C14:1), encoded by k141_172_18.
- CDP-1,2-ditetradec-7-enoylglycerol + L-Serine -> CMP + H+ + Phosphatidylserine (ditetradec-7-enoyl, n-C14:1) in the cytosol. Phosphatidylserine syntase (n-C14:1), encoded by k141_88_51.
- H+ + Phosphatidylserine (ditetradec-7-enoyl, n-C14:1) -> CO2 + Phosphatidylethanolamine (ditetradec-7-enoyl, n-C14:1) in the cytosol. Phosphatidylserine decarboxylase (n-C14:1), no gene assigned.
- H2O + Tetradecanoyl-phosphate (n-C14:1) -> 2 H+ + Phosphate + Tetradecenoate (n-C14:1) in the cytosol. Acylphosphatase (C14:1), encoded by k141_178_51.
- 2-Acyl-sn-glycero-3-phosphoethanolamine (n-C14:1) + ATP + Tetradecenoate (n-C14:1) -> AMP + Phosphatidylethanolamine (ditetradec-7-enoyl, n-C14:1) + Diphosphate in the cytosol. 2-acyl-glycerophospho-ethanolamine acyltransferase (n-C14:1), encoded by k141_199_67.
- 2-Acyl-sn-glycero-3-phosphoglycerol (n-C14:1) + ATP + Tetradecenoate (n-C14:1) -> AMP + Phosphatidylglycerol (ditetradec-7-enoyl, n-C14:1) + Diphosphate in the cytosol. 2-acyl-glycerophospho-glycerol acyltransferase (n-C14:1), encoded by k141_199_67.
- H+ + Cis-hexadec-9-enoyl-[acyl-carrier protein] (n-C16:1) + Phosphate -> Acyl carrier protein + Hexadecanoyl-phosphate (n-C16:1) in the cytosol. Acyl-(acyl carrier protein):phosphate acyltransferase (C16:1), encoded by k141_211_49 or k141_211_50 or (k141_211_49 and k141_211_50).
- Glycerol 3-phosphate + Hexadecanoyl-phosphate (n-C16:1) -> 1-hexadec-9-enoyl-sn-glycerol 3-phosphate + H+ + Phosphate in the cytosol. Acyl-phosphate:glycerol-3-phosphate acyltransferase (C16:1), encoded by k141_34_55.
- 1-hexadec-9-enoyl-sn-glycerol 3-phosphate + Cis-hexadec-9-enoyl-[acyl-carrier protein] (n-C16:1) -> Acyl carrier protein + 1,2-dihexadec-9-enoyl-sn-glycerol 3-phosphate in the cytosol. 1-hexadec-7-enoyl-sn-glycerol 3-phosphate O-acyltransferase (n-C16:1) (EC 2.3.1.51), encoded by k141_199_67 or k141_204_177 or k141_73_12.
- CTP + H+ + 1,2-dihexadec-9-enoyl-sn-glycerol 3-phosphate -> CDP-1,2-dihexadec-9-enoylglycerol + Diphosphate in the cytosol. CDP-diacylglycerol synthetase (n-C16:1) (EC 2.7.7.41), encoded by k141_172_29 or k141_172_40.
- CDP-1,2-dihexadec-9-enoylglycerol + Glycerol 3-phosphate -> CMP + H+ + Phosphatidylglycerophosphate (dihexadec-9-enoyl, n-C16:1) in the cytosol. Phosphatidylglycerol synthase (n-C16:1) (EC 2.7.8.5), encoded by k141_172_18.
- CDP-1,2-dihexadec-9-enoylglycerol + L-Serine -> CMP + H+ + Phosphatidylserine (dihexadec-9-enoyl, n-C16:1) in the cytosol. Phosphatidylserine syntase (n-C16:1) (EC 2.7.8.8), encoded by k141_88_51.
- H+ + Phosphatidylserine (dihexadec-9-enoyl, n-C16:1) -> CO2 + Phosphatidylethanolamine (dihexadec-9enoyl, n-C16:1) in the cytosol. Phosphatidylserine decarboxylase (n-C16:1) (EC 4.1.1.65), encoded by k141_167_11.
- H2O + Hexadecanoyl-phosphate (n-C16:1) -> 2 H+ + Hexadecenoate (n-C16:1) + Phosphate in the cytosol. Acylphosphatase (C16:1), encoded by k141_178_51.
- 2-Acyl-sn-glycero-3-phosphoethanolamine (n-C16:1) + ATP + Hexadecenoate (n-C16:1) -> AMP + Phosphatidylethanolamine (dihexadec-9enoyl, n-C16:1) + Diphosphate in the cytosol. 2-acyl-glycerophospho-ethanolamine acyltransferase (n-C16:1), encoded by k141_199_67.
- 2-Acyl-sn-glycero-3-phosphoglycerol (n-C16:1) + ATP + Hexadecenoate (n-C16:1) -> AMP + Phosphatidylglycerol (dihexadec-9-enoyl, n-C16:1) + Diphosphate in the cytosol. 2-acyl-glycerophospho-glycerol acyltransferase (n-C16:1), encoded by k141_199_67.
- Acetol cytosol + H+ + Nicotinamide adenine dinucleotide - reduced -> (R)-Propane-1,2-diol + Nicotinamide adenine dinucleotide in the cytosol. Aldose reductase (acetol), encoded by k141_39_50.
- 1,2-Diacyl-sn-glycerol (didodecanoyl, n-C12:0) + ATP -> ADP + H+ + 1,2-didodecanoyl-sn-glycerol 3-phosphate in the cytosol. Diacylglycerol kinase (n-C12:0), encoded by k141_112_52.
- 1,2-Diacyl-sn-glycerol (ditetradecanoyl, n-C14:0) + ATP -> ADP + H+ + 1,2-ditetradecanoyl-sn-glycerol 3-phosphate in the cytosol. Diacylglycerol kinase (n-C14:0), encoded by k141_112_52.
- CTP + H+ + 1,2-ditetradecanoyl-sn-glycerol 3-phosphate -> CDP-1,2-ditetradecanoylglycerol + Diphosphate in the cytosol. CDP-diacylglycerol synthetase (n-C14:0) (EC 2.7.7.41), encoded by k141_172_29 or k141_172_40.
- CDP-1,2-ditetradecanoylglycerol + Glycerol 3-phosphate -> CMP + H+ + Phosphatidylglycerophosphate (ditetradecanoyl, n-C14:0) in the cytosol. Phosphatidylglycerol synthase (n-C14:0), encoded by k141_172_18.
- 1,2-Diacyl-sn-glycerol (ditetradec-7-enoyl, n-C14:1) + ATP -> ADP + H+ + 1,2-ditetradec-7-enoyl-sn-glycerol 3-phosphate in the cytosol. Diacylglycerol kinase (n-C14:1), encoded by k141_112_52.
- 1,2-Diacyl-sn-glycerol (dihexadecanoyl, n-C16:0) + ATP -> ADP + H+ + 1,2-dihexadecanoyl-sn-glycerol 3-phosphate in the cytosol. Diacylglycerol kinase (n-C16:0) (EC 2.7.1.107), encoded by k141_112_52.
- CTP + H+ + 1,2-dihexadecanoyl-sn-glycerol 3-phosphate -> CDP-1,2-dihexadecanoylglycerol + Diphosphate in the cytosol. CDP-diacylglycerol synthetase (n-C16:0) (EC 2.7.7.41), encoded by k141_172_29 or k141_172_40.
- CDP-1,2-dihexadecanoylglycerol + Glycerol 3-phosphate -> CMP + H+ + Phosphatidylglycerophosphate (dihexadecanoyl, n-C16:0) in the cytosol. Phosphatidylglycerol synthase (n-C16:0) (EC 2.7.8.5), encoded by k141_172_18.
- 1,2-Diacyl-sn-glycerol (dihexadec-9-enoyl, n-C16:1) + ATP -> ADP + H+ + 1,2-dihexadec-9-enoyl-sn-glycerol 3-phosphate in the cytosol. Diacylglycerol kinase (n-C16:1), encoded by k141_112_52.
- 1,2-Diacyl-sn-glycerol (dioctadecanoyl, n-C18:0) + ATP -> ADP + H+ + 1,2-dioctadecanoyl-sn-glycerol 3-phosphate in the cytosol. Diacylglycerol kinase (n-C18:0), encoded by k141_112_52.
- CTP + H+ + 1,2-dioctadecanoyl-sn-glycerol 3-phosphate -> CDP-1,2-dioctadecanoylglycerol + Diphosphate in the cytosol. CDP-diacylglycerol synthetase (n-C18:0) (EC 2.7.7.41), encoded by k141_172_29 or k141_172_40.
- CDP-1,2-dioctadecanoylglycerol + Glycerol 3-phosphate -> CMP + H+ + Phosphatidylglycerophosphate (dioctadecanoyl, n-C18:0) in the cytosol. Phosphatidylglycerol synthase (n-C18:0) (EC 2.7.8.5), encoded by k141_172_18.
- 1,2-Diacyl-sn-glycerol (dioctadec-11-enoyl, n-C18:1) + ATP -> ADP + H+ + 1,2-dioctadec-11-enoyl-sn-glycerol 3-phosphate in the cytosol. Diacylglycerol kinase (n-C18:1), encoded by k141_112_52.
- CTP + H+ + 1,2-dioctadec-11-enoyl-sn-glycerol 3-phosphate -> CDP-1,2-dioctadec-11-enoylglycerol + Diphosphate in the cytosol. CDP-diacylglycerol synthetase (n-C18:1) (EC 2.7.7.41), encoded by k141_172_29 or k141_172_40.
- CDP-1,2-dioctadec-11-enoylglycerol + Glycerol 3-phosphate -> CMP + H+ + Phosphatidylglycerophosphate (dioctadec-11-enoyl, n-C18:1) in the cytosol. Phosphatidylglycerol synthase (n-C18:1) (EC 2.7.8.5), encoded by k141_172_18.
- Dihydroxyacetone phosphate + H+ + Nicotinamide adenine dinucleotide - reduced <-> Glycerol 3-phosphate + Nicotinamide adenine dinucleotide in the cytosol. Glycerol 3 phosphate dehydrogenase  NAD (EC 1.1.1.8, 1.1.1.94), encoded by k141_211_17 or k141_75_21.
- Dodecanoyl-ACP (n-C12:0ACP) + Glycerol 3-phosphate -> 1-dodecanoyl-sn-glycerol 3-phosphate + Acyl carrier protein in the cytosol. Glycerol-3-phosphate acyltransferase (C12:0) (EC 2.3.1.15), encoded by k141_211_49 or k141_211_50.
- Glycerol 3-phosphate + Cis-tetradec-7-enoyl-[acyl-carrier protein] (n-C14:1) -> 1-tetradec-7-enoyl-sn-glycerol 3-phosphate + Acyl carrier protein in the cytosol. Glycerol-3-phosphate acyltransferase (C14:1) (EC 2.3.1.15), encoded by k141_211_50.
- Glycerol 3-phosphate + Cis-hexadec-9-enoyl-[acyl-carrier protein] (n-C16:1) -> 1-hexadec-9-enoyl-sn-glycerol 3-phosphate + Acyl carrier protein in the cytosol. Glycerol-3-phosphate acyltransferase (C16:1) (EC 2.3.1.15), encoded by k141_211_49 or k141_211_50 or k141_34_55.
- Sn-Glycero-3-phosphocholine + H2O -> Choline + Glycerol 3-phosphate + H+ in the cytosol. Glycerophosphodiester phosphodiesterase (Glycerophosphocholine) (EC 3.1.4.2, 3.1.4.46), encoded by k141_133_25.
- Glycerophosphoserine + H2O -> Glycerol 3-phosphate + H+ + L-Serine in the cytosol. Glycerophosphodiester phosphodiesterase (Glycerophosphoserine) (EC 3.1.4.46), encoded by k141_133_25.
- Sn-Glycero-3-phospho-1-inositol + H2O -> Glycerol 3-phosphate + H+ + Myo-Inositol in the cytosol. Glycerophosphodiester phosphodiesterase (Glycerophosphoinositol) (EC 3.1.4.44), encoded by k141_133_25.
- 2-Acyl-sn-glycero-3-phosphoethanolamine (n-C12:0) + H2O -> Dodecanoate (n-C12:0) + Sn-Glycero-3-phosphoethanolamine + H+ in the cytosol. Lysophospholipase L2 (2-acylglycerophosphoethanolamine, n-C12:0), encoded by k141_226_114.
- Sn-Glycero-3-phosphoethanolamine + H2O -> Ethanolamine + Glycerol 3-phosphate + H+ in the cytosol. Glycerophosphodiester phosphodiesterase (Glycerophosphoethanolamine) (EC 3.1.4.2, 3.1.4.46), encoded by k141_133_25.
- 2-Acyl-sn-glycero-3-phosphoethanolamine (n-C14:1) + H2O -> Sn-Glycero-3-phosphoethanolamine + H+ + Tetradecenoate (n-C14:1) in the cytosol. Lysophospholipase L2 (2-acylglycerophosphoethanolamine, n-C14:1), encoded by k141_226_114.
- 2-Acyl-sn-glycero-3-phosphoethanolamine (n-C16:1) + H2O -> Sn-Glycero-3-phosphoethanolamine + H+ + Hexadecenoate (n-C16:1) in the cytosol. Lysophospholipase L2 (2-acylglycerophosphoethanolamine, n-C16:1), encoded by k141_226_114.
- 2-Acyl-sn-glycero-3-phosphoglycerol (n-C12:0) + H2O -> Dodecanoate (n-C12:0) + Glycerophosphoglycerol + H+ in the cytosol. Lysophospholipase L2 (2-acylglycerophosphoglycerol, n-C12:0), encoded by k141_226_114.
- Glycerophosphoglycerol + H2O -> Glycerol 3-phosphate + Glycerol + H+ in the cytosol. Glycerophosphodiester phosphodiesterase (Glycerophosphoglycerol) (EC 3.1.4.46), encoded by k141_133_25.
- 2-Acyl-sn-glycero-3-phosphoglycerol (n-C14:1) + H2O -> Glycerophosphoglycerol + H+ + Tetradecenoate (n-C14:1) in the cytosol. Lysophospholipase L2 (2-acylglycerophosphoglycerol, n-C14:1), encoded by k141_226_114.
- 2-Acyl-sn-glycero-3-phosphoglycerol (n-C16:1) + H2O -> Glycerophosphoglycerol + H+ + Hexadecenoate (n-C16:1) in the cytosol. Lysophospholipase L2 (2-acylglycerophosphoglycerol, n-C16:1), encoded by k141_226_114.
- H2O + 1,2-didodecanoyl-sn-glycerol 3-phosphate -> 1,2-Diacyl-sn-glycerol (didodecanoyl, n-C12:0) + Phosphate in the periplasm. Phosphatidate phosphatase (periplasmic, n-C12:0), no gene assigned.
- H2O + 1,2-ditetradec-7-enoyl-sn-glycerol 3-phosphate -> 1,2-Diacyl-sn-glycerol (ditetradec-7-enoyl, n-C14:1) + Phosphate in the periplasm. Phosphatidate phosphatase (periplasmic, n-C14:1), no gene assigned.
- H2O + 1,2-dihexadec-9-enoyl-sn-glycerol 3-phosphate -> 1,2-Diacyl-sn-glycerol (dihexadec-9-enoyl, n-C16:1) + Phosphate in the periplasm. Phosphatidate phosphatase (periplasmic, n-C16:1), no gene assigned.
- H2O + Phosphatidylglycerophosphate (didodecanoyl, n-C12:0) -> Phosphatidylglycerol (didodecanoyl, n-C12:0) + Phosphate in the periplasm. Phosphatidylglycerol phosphate phosphatase (periplasm, n-C14:0) (EC 3.1.3.27), no gene assigned.
- H2O + Phosphatidylglycerol (didodecanoyl, n-C12:0) -> 2-Acyl-sn-glycero-3-phosphoglycerol (n-C12:0) + Dodecanoate (n-C12:0) + H+ in the periplasm. Phospholipase A1 (phosphatidylglycerol, n-C12:0) (periplasm), no gene assigned.
- H2O + Phosphatidylglycerophosphate (ditetradecanoyl, n-C14:0) -> Phosphatidylglycerol (ditetradecanoyl, n-C14:0) + Phosphate in the periplasm. Phosphatidylglycerol phosphate phosphatase (periplasm, n-C14:0), no gene assigned.
- 2 Phosphatidylglycerol (ditetradecanoyl, n-C14:0) <-> Cardiolipin (tetratetradecanoyl, n-C14:0) + Glycerol in the periplasm. Cardiolipin synthase (periplasmic, n-C14:0), encoded by k141_181_54.
- Cardiolipin (tetratetradecanoyl, n-C14:0) + H2O -> H+ + 1,2-ditetradecanoyl-sn-glycerol 3-phosphate + Phosphatidylglycerol (ditetradecanoyl, n-C14:0) in the periplasm. Cardiolipin hydrolase (periplasm, n-C14:0), no gene assigned.
- H2O + 1,2-ditetradecanoyl-sn-glycerol 3-phosphate -> 1,2-Diacyl-sn-glycerol (ditetradecanoyl, n-C14:0) + Phosphate in the periplasm. Phosphatidate phosphatase (periplasmic, n-C14:0), no gene assigned.
- H2O + Phosphatidylglycerol (ditetradecanoyl, n-C14:0) -> 2-Acyl-sn-glycero-3-phosphoglycerol (n-C14:0) + H+ + Tetradecanoate (n-C14:0) in the periplasm. Phospholipase A1 (phosphatidylglycerol, n-C14:0) (periplasm), no gene assigned.
- 2 Phosphatidylglycerol (dihexadecanoyl, n-C16:0) <-> Cardiolipin (tetrahexadecanoyl, n-C16:0) + Glycerol in the periplasm. Cardiolipin synthase (periplasmic, n-C16:0), encoded by k141_181_54.
- Cardiolipin (tetrahexadecanoyl, n-C16:0) + H2O -> H+ + 1,2-dihexadecanoyl-sn-glycerol 3-phosphate + Phosphatidylglycerol (dihexadecanoyl, n-C16:0) in the periplasm. Cardiolipin hydrolase (periplasm, n-C16:0), no gene assigned.
- H2O + 1,2-dihexadecanoyl-sn-glycerol 3-phosphate -> 1,2-Diacyl-sn-glycerol (dihexadecanoyl, n-C16:0) + Phosphate in the periplasm. Phosphatidate phosphatase (periplasmic, n-C16:0) (EC 3.1.3.4), no gene assigned.
- H2O + Phosphatidylglycerol (dihexadecanoyl, n-C16:0) -> 2-Acyl-sn-glycero-3-phosphoglycerol (n-C16:0) + H+ + Hexadecanoate (n-C16:0) in the periplasm. Phospholipase A1 (phosphatidylglycerol, n-C16:0) (periplasm), no gene assigned.
- 2 Phosphatidylglycerol (dioctadecanoyl, n-C18:0) <-> Cardiolipin (tetraoctadecanoyl, n-C18:0) + Glycerol in the periplasm. Cardiolipin synthase (periplasmic, n-C18:0), encoded by k141_181_54.
- Cardiolipin (tetraoctadecanoyl, n-C18:0) + H2O -> H+ + 1,2-dioctadecanoyl-sn-glycerol 3-phosphate + Phosphatidylglycerol (dioctadecanoyl, n-C18:0) in the periplasm. Cardiolipin hydrolase (periplasm, n-C18:0), no gene assigned.
- H2O + 1,2-dioctadecanoyl-sn-glycerol 3-phosphate -> 1,2-Diacyl-sn-glycerol (dioctadecanoyl, n-C18:0) + Phosphate in the periplasm. Phosphatidate phosphatase (periplasmic, n-C18:0), no gene assigned.
- H2O + Phosphatidylglycerol (dioctadecanoyl, n-C18:0) -> 2-Acyl-sn-glycero-3-phosphoglycerol (n-C18:0) + H+ + Octadecanoate (n-C18:0) in the periplasm. Phospholipase A1 (phosphatidylglycerol, n-C18:0) (periplasm), no gene assigned.
- 2 Phosphatidylglycerol (dioctadec-11-enoyl, n-C18:1) <-> Cardiolipin (tetraoctadec-11-enoyl, n-C18:1) + Glycerol in the periplasm. Cardiolipin synthase (periplasmic, n-C18:1), encoded by k141_181_54.
- Cardiolipin (tetraoctadec-11-enoyl, n-C18:1) + H2O -> H+ + 1,2-dioctadec-11-enoyl-sn-glycerol 3-phosphate + Phosphatidylglycerol (dioctadec-11-enoyl, n-C18:1) in the periplasm. Cardiolipin hydrolase (periplasm, n-C18:1), no gene assigned.
- H2O + 1,2-dioctadec-11-enoyl-sn-glycerol 3-phosphate -> 1,2-Diacyl-sn-glycerol (dioctadec-11-enoyl, n-C18:1) + Phosphate in the periplasm. Phosphatidate phosphatase (periplasmic, n-C18:1), no gene assigned.
- H2O + Phosphatidylglycerol (dioctadec-11-enoyl, n-C18:1) -> 2-Acyl-sn-glycero-3-phosphoglycerol (n-C18:1) + H+ + Octadecenoate (n-C18:1) in the periplasm. Phospholipase A1 (phosphatidylglycerol, n-C18:1) (periplasm), no gene assigned.
- H2O + Phosphatidylglycerophosphate (ditetradec-7-enoyl, n-C14:1) -> Phosphatidylglycerol (ditetradec-7-enoyl, n-C14:1) + Phosphate in the periplasm. Phosphatidylglycerol phosphate phosphatase (periplasm, n-C14:1), no gene assigned.
- H2O + Phosphatidylglycerol (ditetradec-7-enoyl, n-C14:1) -> 2-Acyl-sn-glycero-3-phosphoglycerol (n-C14:1) + H+ + Tetradecenoate (n-C14:1) in the periplasm. Phospholipase A1 (phosphatidylglycerol, n-C14:1) (periplasm), no gene assigned.
- H2O + Phosphatidylglycerophosphate (dihexadecanoyl, n-C16:0) -> Phosphatidylglycerol (dihexadecanoyl, n-C16:0) + Phosphate in the periplasm. Phosphatidylglycerol phosphate phosphatase (periplasm, n-C16:0) (EC 3.1.3.27), no gene assigned.
- H2O + Phosphatidylglycerophosphate (dihexadec-9-enoyl, n-C16:1) -> Phosphatidylglycerol (dihexadec-9-enoyl, n-C16:1) + Phosphate in the periplasm. Phosphatidylglycerol phosphate phosphatase (periplasm, n-C16:1) (EC 3.1.3.27), no gene assigned.
- H2O + Phosphatidylglycerol (dihexadec-9-enoyl, n-C16:1) -> 2-Acyl-sn-glycero-3-phosphoglycerol (n-C16:1) + H+ + Hexadecenoate (n-C16:1) in the periplasm. Phospholipase A1 (phosphatidylglycerol, n-C16:1) (periplasm), no gene assigned.
- H2O + Phosphatidylglycerophosphate (dioctadecanoyl, n-C18:0) -> Phosphatidylglycerol (dioctadecanoyl, n-C18:0) + Phosphate in the periplasm. Phosphatidylglycerol phosphate phosphatase (periplasm, n-C18:0) (EC 3.1.3.27), no gene assigned.
- H2O + Phosphatidylglycerophosphate (dioctadec-11-enoyl, n-C18:1) -> Phosphatidylglycerol (dioctadec-11-enoyl, n-C18:1) + Phosphate in the periplasm. Phosphatidylglycerol phosphate phosphatase (periplasm, n-C18:1) (EC 3.1.3.27), no gene assigned.
- H2O + Phosphatidylethanolamine (didodecanoyl, n-C12:0) -> 2-Acyl-sn-glycero-3-phosphoethanolamine (n-C12:0) + Dodecanoate (n-C12:0) + H+ in the periplasm. Phospholipase A1 (phosphatidylethanolamine, n-C12:0) (periplasm), no gene assigned.
- H2O + Phosphatidylethanolamine (ditetradec-7-enoyl, n-C14:1) -> 2-Acyl-sn-glycero-3-phosphoethanolamine (n-C14:1) + H+ + Tetradecenoate (n-C14:1) in the periplasm. Phospholipase A1 (phosphatidylethanolamine, n-C14:1) (periplasm), no gene assigned.
- H2O + Phosphatidylethanolamine (dihexadecanoyl, n-C16:0) -> 2-Acyl-sn-glycero-3-phosphoethanolamine (n-C16:0) + H+ + Hexadecanoate (n-C16:0) in the periplasm. Phospholipase A1 (phosphatidylethanolamine, n-C16:0) (periplasm) (EC 3.1.1.32), no gene assigned.
- H2O + Phosphatidylethanolamine (dihexadec-9enoyl, n-C16:1) -> 2-Acyl-sn-glycero-3-phosphoethanolamine (n-C16:1) + H+ + Hexadecenoate (n-C16:1) in the periplasm. Phospholipase A1 (phosphatidylethanolamine, n-C16:1) (periplasm), no gene assigned.
- H2O + Phosphatidylethanolamine (dioctadecanoyl, n-C18:0) -> 2-Acyl-sn-glycero-3-phosphoethanolamine (n-C18:0) + H+ + Octadecanoate (n-C18:0) in the periplasm. Phospholipase A1 (phosphatidylethanolamine, n-C18:0) (periplasm) (EC 3.1.1.32), no gene assigned.
- H2O + Phosphatidylethanolamine (dioctadec-11-enoyl, n-C18:1) -> 2-Acyl-sn-glycero-3-phosphoethanolamine (n-C18:1) + H+ + Octadecenoate (n-C18:1) in the periplasm. Phospholipase A1 (phosphatidylethanolamine, n-C18:1) (periplasm), no gene assigned.
- 5 H+ + 3 Nicotinamide adenine dinucleotide - reduced + Sulfite -> 3 H2O + Hydrogen sulfide + 3 Nicotinamide adenine dinucleotide in the cytosol. Sulfite reductase, encoded by k141_44_13 and k141_44_14 and k141_44_15.

Genes: k141_199_67, k141_211_49, k141_211_50, k141_204_177, k141_73_12, k141_39_50, k141_34_55, k141_178_51, k141_181_54, k141_112_52, k141_172_29, k141_172_40, k141_211_17, k141_75_21, k141_133_25, k141_226_114, k141_172_18, k141_167_11, k141_88_51, k141_44_13, k141_44_14, k141_44_15